Cardiolipin Biosynthesis CL(15:0/15:0/18:0/i-18:0) (SMP0278795)

Organism: Mus musculus
Category: Metabolite Pathway / Metabolic

Summary
Cardiolipin (CL) is an important component of the inner mitochondrial membrane where it constitutes about 20% of the total lipid composition. It is essential for the optimal function of numerous enzymes that are involved in mitochondrial energy metabolism (Wikipedia). Cardiolipin biosynthesis occurs mainly in the mitochondria, but there also exists an alternative synthesis route for CDP-diacylglycerol that takes place in the endoplasmic reticulum. This second route may supplement this pathway. All membrane-localized enzymes are coloured dark green in the image. First, dihydroxyacetone phosphate (or glycerone phosphate) from glycolysis is used by the cytosolic enzyme glycerol-3-phosphate dehydrogenase [NAD(+)] to synthesize sn-glycerol 3-phosphate. Second, the mitochondrial outer membrane enzyme glycerol-3-phosphate acyltransferase esterifies an acyl-group to the sn-1 position of sn-glycerol 3-phosphate to form 1-acyl-sn-glycerol 3-phosphate (lysophosphatidic acid or LPA). Third, the enzyme 1-acyl-sn-glycerol-3-phosphate acyltransferase converts LPA into phosphatidic acid (PA or 1,2-diacyl-sn-glycerol 3-phosphate) by esterifying an acyl-group to the sn-2 position of the glycerol backbone. PA is then transferred to the inner mitochondrial membrane to continue cardiolipin synthesis. Fourth, magnesium-dependent phosphatidate cytidylyltransferase catalyzes the conversion of PA into CDP-diacylglycerol. Fifth, CDP-diacylglycerol--glycerol-3-phosphate 3-phosphatidyltransferase synthesizes phosphatidylglycerophosphate (PGP). Sixth, phosphatidylglycerophosphatase and protein-tyrosine phosphatase dephosphorylates PGP to form phosphatidylglycerol (PG). Last, cardiolipin synthase catalyzes the synthesis of cardiolipin by transferring a phosphatidyl group from a second CDP-diacylglycerol to PG. It requires a divalent metal cation cofactor.

References
PMID 3027100, PMID 3755721, PMID 3015943, PMID 1721057, PMID 16682971, PMID 16141072